# Metabolic pathways - Rhodocaloribacter litoris (part 5 of 7)
KEGG pathway rlo01100
Organism: Rhodocaloribacter litoris (Prokaryotes > Bacteria > Rhodothermota > Rhodocaloribacter)
Genes are placed on KEGG's reference pathway by orthology. The organism may not use every step.
Only part of this genome's gene assignments is listed here.

## Further reactions
  3-Methylcrotonyl-CoA <=> 3-Methylglutaconyl-CoA. ATP + 3-Methylcrotonyl-CoA + HCO3- <=> ADP + Orthophosphate + 3-Methylglutaconyl-CoA (R04138, EC 6.4.1.4). Catalysed by 3-methylcrotonyl-CoA carboxylase beta subunit: GQ464_016610.
  (S)-3-Hydroxy-3-methylglutaryl-CoA <=> Acetoacetate. (S)-3-Hydroxy-3-methylglutaryl-CoA <=> Acetyl-CoA + Acetoacetate (R01360, EC 4.1.3.4). Catalysed by hydroxymethylglutaryl-CoA lyase: GQ464_008125.
  GDP-mannose <=> GDP-L-galactose (R00889, EC 5.1.3.18). Catalysed by GDP-D-mannose 3', 5'-epimerase: GQ464_012990.
  Oxaloacetate <=> L-Aspartate. L-Aspartate + 2-Oxoglutarate <=> Oxaloacetate + L-Glutamate (R00355, EC 2.6.1.1). Catalysed by aspartate aminotransferase: GQ464_014190.
  Indoleglycerol phosphate <=> Indole. Indoleglycerol phosphate <=> Indole + D-Glyceraldehyde 3-phosphate (R02340, EC 4.2.1.20). Catalysed by tryptophan synthase alpha chain: trpA; tryptophan synthase beta chain: trpB.
  Nitrous oxide <=> Nitrogen. Nitrogen + 2 Ferricytochrome c + H2O <=> Nitrous oxide + 2 Ferrocytochrome c + 2 H+ (R02804, EC 1.7.2.4). Catalysed by nitrous-oxide reductase: nosZ (GQ464_003360).
  Acetate <=> Acetyl-CoA. ATP + Acetate + CoA <=> AMP + Diphosphate + Acetyl-CoA (R00235, EC 6.2.1.1). Catalysed by acetyl-CoA synthetase: GQ464_000780, acs (GQ464_018145).
  L-Gulonate <=> L-Gulono-1,4-lactone. L-Gulono-1,4-lactone + H2O <=> L-Gulonate (R02933, EC 3.1.1.17). Catalysed by gluconolactonase: GQ464_004580.
  5,10-Methylenetetrahydrofolate <=> 5-Methyltetrahydrofolate. 5-Methyltetrahydrofolate + NAD+ <=> 5,10-Methylenetetrahydrofolate + NADH + H+ (R07168, EC 1.5.1.54). Catalysed by methylenetetrahydrofolate reductase (NADH): metF (GQ464_013190).
  Thiamin monophosphate <=> Thiamine. Thiamin monophosphate + H2O <=> Thiamine + Orthophosphate (R02135, EC 3.1.3.1, 3.1.3.100). Catalysed by alkaline phosphatase: GQ464_009630, GQ464_012255; ribosome biogenesis GTPase / thiamine phosphate phosphatase: rsgA (GQ464_001760).
  2-trans,6-trans-Farnesal <=> Farnesoic acid. 2-trans,6-trans-Farnesal + NAD+ + H2O <=> Farnesoic acid + NADH + H+ (R08146, EC 1.2.1.3). Catalysed by aldehyde dehydrogenase (NAD+): GQ464_013010.
  7,8-Diaminononanoate <=> Dethiobiotin. ATP + 7,8-Diaminononanoate + CO2 <=> ADP + Orthophosphate + Dethiobiotin (R03182, EC 6.3.3.3). Catalysed by dethiobiotin synthetase: bioD (GQ464_011100).
  Starch <=> Maltodextrin. Starch + n H2O <=> (n+1) Maltodextrin (R11261, EC 3.2.1.68). Catalysed by isoamylase: glgX (GQ464_013025), glgX (GQ464_013530).
  L-Threonine <=> 2-Oxobutanoate. L-Threonine <=> 2-Oxobutanoate + Ammonia (R00996, EC 4.3.1.19). Catalysed by threonine dehydratase: GQ464_013100, ilvA (GQ464_013655).
  (Gal)1 (GlcNAc)2 (S)1 <=> (Gal)1 (GlcNAc)1 (S)1. G13074 + H2O <=> G01391 + N-Acetyl-D-glucosamine (R07809, EC 3.2.1.52). Catalysed by hexosaminidase: GQ464_013935.
  (Gal)1 (GlcNAc)2 (S)2 <=> (Gal)1 (GlcNAc)1 (S)1. G13073 + H2O <=> G01391 + N-Acetyl-D-glucosamine 6-sulfate (R07810, EC 3.2.1.52). Catalysed by hexosaminidase: GQ464_013935.
  S-Adenosyl-L-homocysteine <=> S-Ribosyl-L-homocysteine. S-Adenosyl-L-homocysteine + H2O <=> S-Ribosyl-L-homocysteine + Adenine (R00194, EC 3.2.2.9). Catalysed by adenosylhomocysteine/aminodeoxyfutalosine nucleosidase: GQ464_013185.
  7,8-Dihydroneopterin 3'-triphosphate <=> 6-Pyruvoyltetrahydropterin. 7,8-Dihydroneopterin 3'-triphosphate <=> 6-Pyruvoyltetrahydropterin + Triphosphate (R04286, EC 4.2.3.12). Catalysed by 6-pyruvoyltetrahydropterin/6-carboxytetrahydropterin synthase: GQ464_008690, GQ464_013040.
  Chorismate <=> 3-[(1-Carboxyvinyl)oxy]benzoate. Chorismate <=> 3-[(1-Carboxyvinyl)oxy]benzoate + H2O (R10666, EC 4.2.1.151). Catalysed by chorismate dehydratase: GQ464_014875.
  Ammonia <=> L-Glutamine. ATP + L-Glutamate + Ammonia <=> ADP + Orthophosphate + L-Glutamine (R00253, EC 6.3.1.2). Catalysed by glutamine synthetase: GQ464_001320.
  (2R)-O-Phospho-3-sulfolactate <=> (2R)-3-Sulfolactate. (2R)-O-Phospho-3-sulfolactate + H2O <=> (2R)-3-Sulfolactate + Orthophosphate (R05789, EC 3.1.3.71). Catalysed by 2-phosphosulfolactate phosphatase: GQ464_014910.
  (2R)-3-Sulfolactate <=> 3-Sulfopyruvate. (2R)-3-Sulfolactate + NAD+ <=> 3-Sulfopyruvate + NADH + H+ (R07136, EC 1.1.1.37). Catalysed by malate dehydrogenase: mdh.
  L-Arginine <=> L-Ornithine + Urea. L-Arginine + H2O <=> L-Ornithine + Urea (R00551, EC 3.5.3.1). Catalysed by arginase: rocF (GQ464_010870).
  Palmitoyl-CoA <=> 3-Dehydrosphinganine. Palmitoyl-CoA + L-Serine <=> 3-Dehydrosphinganine + CoA + CO2 (R01281, EC 2.3.1.50). Catalysed by serine palmitoyltransferase: GQ464_011505.
  6-Amino-6-deoxyfutalosine <=> Dehypoxanthine futalosine. 6-Amino-6-deoxyfutalosine + H2O <=> Dehypoxanthine futalosine + Adenine (R10668, EC 3.2.2.30). Catalysed by adenosylhomocysteine/aminodeoxyfutalosine nucleosidase: GQ464_013185.
  L-Serine <=> Pyruvate. L-Serine <=> Pyruvate + Ammonia (R00220, EC 4.3.1.19). Catalysed by threonine dehydratase: GQ464_013100, ilvA.
  3-Aminopropanal <=> beta-Alanine. 3-Aminopropanal + NAD+ + H2O <=> beta-Alanine + NADH + H+ (R00904, EC 1.2.1.3). Catalysed by aldehyde dehydrogenase (NAD+): GQ464_013010.
  8-Amino-7-(carboxyamino)nonanoate <=> Dethiobiotin. 8-Amino-7-(carboxyamino)nonanoate + ATP <=> Dethiobiotin + ADP + Orthophosphate (R12934, EC 6.3.3.3). Catalysed by dethiobiotin synthetase: bioD.
  L-Histidine <=> Hercynine. L-Histidine + 3 S-Adenosyl-L-methionine + H+ <=> Hercynine + 3 S-Adenosyl-L-homocysteine (R01169, EC 2.1.1.44). Catalysed by L-histidine Nalpha-methyltransferase: egtD (GQ464_014470).
  Decaprenol phosphate + UDP-N-acetyl-D-glucosamine <=> GlcNAc-pyrophosphoryldecaprenol. UDP-N-acetyl-D-glucosamine + Decaprenol phosphate <=> UMP + GlcNAc-pyrophosphoryldecaprenol (R12075, EC 2.7.8.35). Catalysed by UDP-GlcNAc:undecaprenyl-phosphate/decaprenyl-phosphate GlcNAc-1-phosphate transferase: GQ464_004205, GQ464_017740.
  1D-myo-Inositol 3-phosphate <=> myo-Inositol. 1D-myo-Inositol 3-phosphate + H2O <=> myo-Inositol + Orthophosphate (R01187, EC 3.1.3.25). Catalysed by myo-inositol-1(or 4)-monophosphatase: GQ464_013800, GQ464_016220.
  L-Arginine <=> Agmatine. L-Arginine <=> Agmatine + CO2 (R00566, EC 4.1.1.19). Catalysed by arginine decarboxylase: speA (GQ464_017125).
  N4-Acetylaminobutanal <=> 4-Acetamidobutanoate. N4-Acetylaminobutanal + NAD+ + H2O <=> 4-Acetamidobutanoate + NADH + H+ (R05050, EC 1.2.1.3). Catalysed by aldehyde dehydrogenase (NAD+): GQ464_013010.
  Sulfate <=> Adenylyl sulfate. ATP + Sulfate <=> Diphosphate + Adenylyl sulfate (R00529, EC 2.7.7.4). Catalysed by sulfate adenylyltransferase: GQ464_012940.
  3'-Phosphoadenylyl sulfate <=> Sulfite. Thioredoxin + 3'-Phosphoadenylyl sulfate <=> Thioredoxin disulfide + Sulfite + Adenosine 3',5'-bisphosphate (R02021, EC 1.8.4.8). Catalysed by phosphoadenosine phosphosulfate reductase: GQ464_004615.
  2-Oxo-2,3-dihydrofuran-5-acetate <=> 3-Oxoadipate. 2-Oxo-2,3-dihydrofuran-5-acetate + H2O <=> 3-Oxoadipate (R02991, EC 3.1.1.24). Catalysed by 3-oxoadipate enol-lactonase: pcaD (GQ464_000105).
  1-Acyl-sn-glycerol 3-phosphate <=> Phosphatidate. Phosphatidate + CoA <=> 1-Acyl-sn-glycerol 3-phosphate + Acyl-CoA (R02241, EC 2.3.1.51). Catalysed by 1-acyl-sn-glycerol-3-phosphate acyltransferase: GQ464_001535, GQ464_017875.
  Monodechloroaminopyrrolnitrin <=> Aminopyrrolnitrin. Monodechloroaminopyrrolnitrin + FADH2 + Cl- + Oxygen + H+ <=> Aminopyrrolnitrin + FAD + 2 H2O (R11106, EC 1.14.19.-). Catalysed by tetracycline 7-halogenase / FADH2 O2-dependent halogenase: GQ464_016890.
  (S)-1-Pyrroline-5-carboxylate <=> L-Proline. L-Proline + NAD+ <=> (S)-1-Pyrroline-5-carboxylate + NADH + H+ (R01248, EC 1.5.1.2). Catalysed by pyrroline-5-carboxylate reductase: proC.
  1,6-Anhydro-N-acetyl-beta-muramate <=> N-Acetylmuramic acid 6-phosphate. ATP + 1,6-Anhydro-N-acetyl-beta-muramate + H2O <=> ADP + N-Acetylmuramic acid 6-phosphate (R12755, EC 2.7.1.170). Catalysed by anhydro-N-acetylmuramic acid kinase: GQ464_002945.
  Prephenate <=> 3-(4-Hydroxyphenyl)pyruvate. Prephenate + NAD+ <=> 3-(4-Hydroxyphenyl)pyruvate + CO2 + NADH + H+ (R01728, EC 1.3.1.12). Catalysed by prephenate dehydrogenase: GQ464_014920.
  Succinate semialdehyde <=> Succinate. Succinate semialdehyde + NAD+ + H2O <=> Succinate + NADH + H+ (R00713, EC 1.2.1.16). Catalysed by succinate-semialdehyde dehydrogenase / glutarate-semialdehyde dehydrogenase: GQ464_012080.
  Succinate semialdehyde <=> Succinate. Succinate semialdehyde + NADP+ + H2O <=> Succinate + NADPH + H+ (R00714, EC 1.2.1.16, 1.2.1.79). Catalysed by succinate-semialdehyde dehydrogenase / glutarate-semialdehyde dehydrogenase: GQ464_012080.
  alpha-D-Glucose 6-phosphate <=> D-Glucose 1-phosphate. D-Glucose 1-phosphate <=> alpha-D-Glucose 6-phosphate (R00959, EC 5.4.2.2). Catalysed by phosphoglucomutase: GQ464_013795.
  Pectin <=> Pectate. Pectin + n H2O <=> n Methanol + Pectate (R02362, EC 3.1.1.11). Catalysed by pectinesterase: GQ464_013650.
  Fe-coproporphyrin III <=> Heme. Fe-coproporphyrin III + 2 S-Adenosyl-L-methionine <=> Heme + 2 CO2 + 2 5'-Deoxyadenosine + 2 L-Methionine (R12002, EC 1.3.98.6). Catalysed by AdoMet-dependent heme synthase: GQ464_003030.
  L-Arogenate <=> L-Phenylalanine. L-Arogenate <=> L-Phenylalanine + H2O + CO2 (R00691, EC 4.2.1.51). Catalysed by prephenate dehydratase: pheA.
  Nitrite <=> Ammonia. Ammonia + 2 H2O + 6 Oxidized ferredoxin <=> Nitrite + 6 Reduced ferredoxin + 6 H+ (R00790, EC 1.7.7.1). Catalysed by ferredoxin-nitrite reductase: GQ464_004600.
  UDP-N-acetyl-alpha-D-glucosamine <=> UDP-N-acetyl-D-mannosamine (R00420, EC 5.1.3.14). Catalysed by UDP-N-acetylglucosamine 2-epimerase (non-hydrolysing): wecB (GQ464_004220).
  Hexadecanoic acid <=> Palmitoyl-CoA. ATP + Hexadecanoic acid + CoA <=> AMP + Palmitoyl-CoA + Diphosphate (R01280, EC 6.2.1.3). Catalysed by long-chain-fatty-acid---CoA ligase: GQ464_006395, GQ464_014260.
  Ubiquinone + NADH + H+ => Ubiquinol + NAD+. Ubiquinone + NADH + H+ + 4 H+ <=> Ubiquinol + NAD+ + 4 H+ (R11945, EC 7.1.1.2). Catalysed by NADH-quinone oxidoreductase subunit A: GQ464_001295; NADH-quinone oxidoreductase subunit B: nuoB (GQ464_001290); NADH-quinone oxidoreductase subunit C: GQ464_001285; NADH-quinone oxidoreductase subunit D: GQ464_001280; NADH-quinone oxidoreductase subunit E: GQ464_001275; NADH-quinone oxidoreductase subunit F: nuoF (GQ464_001260); NADH-quinone oxidoreductase subunit G: GQ464_001250; NADH-quinone oxidoreductase subunit H: nuoH (GQ464_014350); NADH-quinone oxidoreductase subunit I: GQ464_008795; NADH-quinone oxidoreductase subunit J: GQ464_016515; NADH-quinone oxidoreductase subunit K: nuoK (GQ464_016520); NADH-quinone oxidoreductase subunit L: nuoL (GQ464_016525); NADH-quinone oxidoreductase subunit M: GQ464_016530; NADH-quinone oxidoreductase subunit N: GQ464_016545.
  D-Ribose 5-phosphate <=> 5-Phospho-alpha-D-ribose 1-diphosphate. ATP + D-Ribose 5-phosphate <=> AMP + 5-Phospho-alpha-D-ribose 1-diphosphate (R01049, EC 2.7.6.1). Catalysed by ribose-phosphate pyrophosphokinase: GQ464_012410.
  2-Oxoadipate <=> Glutaryl-CoA. 2-Oxoadipate + CoA + NAD+ <=> Glutaryl-CoA + CO2 + NADH + H+ (R01933, EC 1.2.1.-). Catalysed by dihydrolipoyl dehydrogenase: lpdA; 2-oxoglutarate dehydrogenase E2 component (dihydrolipoamide succinyltransferase): GQ464_004820, sucB.
  Malonyl-[acyl-carrier protein] + Hexadecanoyl-[acp] <=> 3-Oxostearoyl-[acp]. Hexadecanoyl-[acp] + Malonyl-[acyl-carrier protein] <=> 3-Oxostearoyl-[acp] + Acyl-carrier protein + CO2 (R07762, EC 2.3.1.179). Catalysed by 3-oxoacyl-[acyl-carrier-protein] synthase II: fabF.
  3-Oxostearoyl-[acp] <=> (3R)-3-Hydroxyoctadecanoyl-[acyl-carrier protein]. 3-Oxostearoyl-[acp] + NADPH + H+ <=> (3R)-3-Hydroxyoctadecanoyl-[acyl-carrier protein] + NADP+ (R07763, EC 1.1.1.100). Catalysed by 3-oxoacyl-[acyl-carrier protein] reductase: GQ464_001785, fabG, GQ464_006120, GQ464_011565, GQ464_013970.
  (2E)-Octadecenoyl-[acp] <=> Octadecanoyl-[acyl-carrier protein]. (2E)-Octadecenoyl-[acp] + NADH + H+ <=> Octadecanoyl-[acyl-carrier protein] + NAD+ (R07765, EC 1.3.1.9). Catalysed by enoyl-[acyl-carrier protein] reductase I: GQ464_016225.
  Retinol <=> Retinal. Retinol + NAD+ <=> Retinal + NADH + H+ (R02124, EC 1.1.1.1). Catalysed by alcohol dehydrogenase, propanol-preferring: GQ464_014320.
  Hexadecanoyl-[acp] <=> Hexadecenoyl-[acyl-carrier protein]. Hexadecanoyl-[acp] + 2 Reduced ferredoxin + Oxygen + 2 H+ <=> Hexadecenoyl-[acyl-carrier protein] + 2 Oxidized ferredoxin + 2 H2O (R08161, EC 1.14.19.2). Catalysed by acyl-[acyl-carrier protein] desaturase: GQ464_015725.
  Acetoacetyl-CoA <=> Acetoacetate. Succinyl-CoA + Acetoacetate <=> Succinate + Acetoacetyl-CoA (R00410, EC 2.8.3.5). Catalysed by 3-oxoacid CoA-transferase: GQ464_000140.
  Acetoacetyl-CoA <=> (S)-3-Hydroxybutanoyl-CoA. (S)-3-Hydroxybutanoyl-CoA + NADP+ <=> Acetoacetyl-CoA + NADPH + H+ (R01976, EC 1.1.1.157). Catalysed by 3-hydroxybutyryl-CoA dehydrogenase: GQ464_004685.
  Propanoyl-CoA <=> 2-Methylacetoacetyl-CoA. Propanoyl-CoA + Acetyl-CoA <=> CoA + 2-Methylacetoacetyl-CoA (R00927, EC 2.3.1.16). Catalysed by acetyl-CoA acyltransferase: GQ464_014270.
  L-Glutamate <=> L-Glutamine. L-Glutamine + H2O <=> L-Glutamate + Ammonia (R00256, EC 3.5.1.2, 6.3.5.5). Catalysed by carbamoyl-phosphate synthase large subunit: carB; carbamoyl-phosphate synthase small subunit: carA; phosphoribosylformylglycinamidine synthase subunit PurQ / glutaminase: purQ.
  2-Oxoglutarate <=> L-Glutamate. 2 L-Glutamate + NADP+ <=> L-Glutamine + 2-Oxoglutarate + NADPH + H+ (R00114, EC 1.4.1.13). Catalysed by glutamate synthase (NADPH) small chain: GQ464_012050.
  L-Glutamate <=> (S)-1-Pyrroline-5-carboxylate. (S)-1-Pyrroline-5-carboxylate + NAD+ + 2 H2O <=> L-Glutamate + NADH + H+ (R00707, EC 1.2.1.88). Catalysed by 1-pyrroline-5-carboxylate dehydrogenase: pruA.
  2-Oxoglutarate <=> L-Glutamate. L-Glutamate + NAD+ + H2O <=> 2-Oxoglutarate + Ammonia + NADH + H+ (R00243, EC 1.4.1.3). Catalysed by glutamate dehydrogenase (NAD(P)+): GQ464_008695, GQ464_012290.
  (4R)-4-Hydroxy-2-oxoglutarate <=> L-erythro-4-Hydroxyglutamate. L-erythro-4-Hydroxyglutamate + 2-Oxoglutarate <=> (4R)-4-Hydroxy-2-oxoglutarate + L-Glutamate (R05052, EC 2.6.1.1). Catalysed by aspartate aminotransferase: GQ464_014190.
  L-erythro-4-Hydroxyglutamate <=> L-1-Pyrroline-3-hydroxy-5-carboxylate. L-1-Pyrroline-3-hydroxy-5-carboxylate + NAD+ + 2 H2O <=> L-erythro-4-Hydroxyglutamate + NADH + H+ (R04444, EC 1.2.1.88). Catalysed by 1-pyrroline-5-carboxylate dehydrogenase: pruA.
  L-erythro-4-Hydroxyglutamate <=> L-1-Pyrroline-3-hydroxy-5-carboxylate. L-1-Pyrroline-3-hydroxy-5-carboxylate + NADP+ + 2 H2O <=> L-erythro-4-Hydroxyglutamate + NADPH + H+ (R04445, EC 1.2.1.88). Catalysed by 1-pyrroline-5-carboxylate dehydrogenase: pruA.
  L-erythro-4-Hydroxyglutamate <=> L-4-Hydroxyglutamate semialdehyde. L-erythro-4-Hydroxyglutamate + NADH + H+ <=> L-4-Hydroxyglutamate semialdehyde + NAD+ + H2O (R05051, EC 1.2.1.88). Catalysed by 1-pyrroline-5-carboxylate dehydrogenase: pruA.
  Hydroxypyruvate <=> 2-Hydroxy-3-oxopropanoate (R01394, EC 5.3.1.22). Catalysed by hydroxypyruvate isomerase: GQ464_000110, GQ464_006865.
  Glycine <=> L-Threonine. L-Threonine <=> Glycine + Acetaldehyde (R00751, EC 4.1.2.48). Catalysed by threonine aldolase: GQ464_014550.
  alpha-Aminopropiononitrile <=> Alanine. alpha-Aminopropiononitrile + 2 H2O <=> Alanine + Ammonia (R03542, EC 3.5.5.1). Catalysed by nitrilase: GQ464_016925.
  gamma-Amino-gamma-cyanobutanoate <=> Glutamate. gamma-Amino-gamma-cyanobutanoate + 2 H2O <=> Glutamate + Ammonia (R01887, EC 3.5.5.1). Catalysed by nitrilase: GQ464_016925.
  L-Aspartate <=> D-Aspartate (R00491, EC 5.1.1.13). Catalysed by aspartate racemase: GQ464_012395.
  (S)-Lactate <=> Acetate. (S)-Lactate + Oxygen <=> Acetate + CO2 + H2O (R00319, EC 1.13.12.4). Catalysed by lactate 2-monooxygenase: GQ464_012260.
  Acetate <=> Acetyl adenylate. ATP + Acetate <=> Diphosphate + Acetyl adenylate (R00316, EC 6.2.1.1). Catalysed by acetyl-CoA synthetase: GQ464_000780, acs.
  Acetyl adenylate <=> Acetyl-CoA. Acetyl adenylate + CoA <=> AMP + Acetyl-CoA (R00236, EC 6.2.1.1). Catalysed by acetyl-CoA synthetase: GQ464_000780, acs.
  Acetaldehyde <=> Acetate. Acetaldehyde + NAD+ + H2O <=> Acetate + NADH + H+ (R00710, EC 1.2.1.3). Catalysed by aldehyde dehydrogenase (NAD+): GQ464_013010.
  alpha-D-Ribose 1,2-cyclic phosphate 5-phosphate <=> D-Ribose 1,5-bisphosphate. alpha-D-Ribose 1,2-cyclic phosphate 5-phosphate + H2O <=> D-Ribose 1,5-bisphosphate (R10205, EC 3.1.4.55). Catalysed by phosphoribosyl 1,2-cyclic phosphate phosphodiesterase: GQ464_006720.
  Acetyl phosphate <=> Acetate. Acetyl phosphate + H2O <=> Acetate + Orthophosphate (R00317, EC 3.6.1.7). Catalysed by acylphosphatase: GQ464_005730.
  Pyruvate <=> (S)-Lactate. (S)-Lactate + NAD+ <=> Pyruvate + NADH + H+ (R00703, EC 1.1.1.27). Catalysed by L-lactate dehydrogenase: GQ464_008200.
  Pyruvate <=> L-Cysteine. L-Cysteine + H2O <=> Hydrogen sulfide + Pyruvate + Ammonia (R00782, EC 4.4.1.1). Catalysed by cystathionine gamma-lyase: GQ464_018390.
  L-Cystine <=> Thiocysteine. L-Cystine + H2O <=> Pyruvate + Ammonia + Thiocysteine (R02408, EC 4.4.1.1). Catalysed by cystathionine gamma-lyase: GQ464_018390.
  L-Cysteate <=> 3-Sulfopyruvate. L-Cysteate + 2-Oxoglutarate <=> 3-Sulfopyruvate + L-Glutamate (R02433, EC 2.6.1.1). Catalysed by aspartate aminotransferase: GQ464_014190.
  D-Alanine <=> D-Alanyl-D-alanine. ATP + 2 D-Alanine <=> ADP + Orthophosphate + D-Alanyl-D-alanine (R01150, EC 6.3.2.4). Catalysed by D-alanine-D-alanine ligase: GQ464_006800, GQ464_014635.
  Pyruvate <=> Mercaptopyruvate. Mercaptopyruvate + Thioredoxin <=> Hydrogen sulfide + Pyruvate + Thioredoxin disulfide (R03105, EC 2.8.1.2). Catalysed by thiosulfate/3-mercaptopyruvate sulfurtransferase: GQ464_003210, GQ464_011340.
  3-Sulfinylpyruvate <=> 3-Sulfino-L-alanine. 3-Sulfino-L-alanine + 2-Oxoglutarate <=> 3-Sulfinylpyruvate + L-Glutamate (R02619, EC 2.6.1.1). Catalysed by aspartate aminotransferase: GQ464_014190.
  L-Cysteine + [Enzyme]-cysteine <=> [Enzyme]-S-sulfanylcysteine. [Enzyme]-cysteine + L-Cysteine <=> [Enzyme]-S-sulfanylcysteine + L-Alanine (R07460, EC 2.8.1.7). Catalysed by cysteine desulfurase: GQ464_011440.
  Mercaptopyruvate <=> L-Cysteine. L-Cysteine + 2-Oxoglutarate <=> Mercaptopyruvate + Glutamate (R00896, EC 2.6.1.1). Catalysed by aspartate aminotransferase: GQ464_014190.
  Phosphoenolpyruvate <=> Pyruvate. Nucleoside triphosphate + Pyruvate <=> NDP + Phosphoenolpyruvate (R02320, EC 2.7.1.40). Catalysed by pyruvate kinase: pyk.
  Oxaloacetate <=> L-Aspartate. L-Aspartate + H2O + Oxygen <=> Oxaloacetate + Ammonia + Hydrogen peroxide (R00357, EC 1.4.3.16). Catalysed by L-aspartate oxidase: nadB.
  Glyoxylate <=> Glycolate. Glycolate + NAD+ <=> Glyoxylate + NADH + H+ (R00717, EC 1.1.1.26). Catalysed by glyoxylate reductase: GQ464_016745.
  2-Oxoglutarate <=> Succinyl-CoA. 2-Oxoglutarate + CoA + NAD+ <=> Succinyl-CoA + CO2 + NADH + H+ (R08549, EC 1.2.1.105). Catalysed by dihydrolipoyl dehydrogenase: lpdA; 2-oxoglutarate dehydrogenase E2 component (dihydrolipoamide succinyltransferase): GQ464_004820, sucB; multifunctional 2-oxoglutarate metabolism enzyme: GQ464_010975.
  D-Glutamate <=> D-Glutamine. D-Glutamine + H2O <=> D-Glutamate + Ammonia (R01579, EC 3.5.1.2). Catalysed by phosphoribosylformylglycinamidine synthase subunit PurQ / glutaminase: purQ.
  2-Hydroxy-6-oxoocta-2,4,7-trienoate <=> 3-Vinylcatechol. 3-Vinylcatechol + Oxygen <=> 2-Hydroxy-6-oxoocta-2,4,7-trienoate (R05404, EC 1.13.11.2). Catalysed by catechol 2,3-dioxygenase: GQ464_016345.
  (S)-Methylmalonate semialdehyde <=> Methylmalonate. (S)-Methylmalonate semialdehyde + NAD+ + H2O <=> Methylmalonate + NADH + H+ (R03869, EC 1.2.1.3). Catalysed by aldehyde dehydrogenase (NAD+): GQ464_013010.
  D-Phenylalanine <=> Phenylpyruvate. D-Phenylalanine + H2O + Quinone <=> Phenylpyruvate + Ammonia + Hydroquinone (R01374, EC 1.4.5.1). Catalysed by D-amino-acid dehydrogenase: GQ464_004070.
  Phenylpyruvate <=> 2-Hydroxyphenylacetate. Phenylpyruvate + Oxygen <=> 2-Hydroxyphenylacetate + CO2 (R01372, EC 1.13.11.27). Catalysed by 4-hydroxyphenylpyruvate dioxygenase: hppD.
  2-Phenylacetamide <=> Phenylacetic acid. 2-Phenylacetamide + H2O <=> Phenylacetic acid + Ammonia (R02540, EC 3.5.1.4). Catalysed by amidase: GQ464_017160.
  L-Phenylalanine <=> 2-Phenylacetamide. L-Phenylalanine + Oxygen <=> 2-Phenylacetamide + CO2 (R00698, EC 1.11.1.21). Catalysed by catalase-peroxidase: katG (GQ464_016670).
  Mandelonitrile <=> Prunasin. Prunasin + H2O <=> Mandelonitrile + D-Glucose (R02558, EC 3.2.1.21). Catalysed by beta-glucosidase: GQ464_000035, GQ464_000275, GQ464_000410, GQ464_015515, GQ464_017365; beta-glucosidase: GQ464_017400.
  Prunasin <=> Amygdalin. Prunasin + D-Glucose <=> Amygdalin + H2O (R02985, EC 3.2.1.21). Catalysed by beta-glucosidase: GQ464_000035, GQ464_000275, GQ464_000410, GQ464_015515, GQ464_017365; beta-glucosidase: GQ464_017400.
  Isoquercitrin <=> Rutin. Rutin + H2O <=> Isoquercitrin + beta-L-Rhamnose (R13063, EC 3.2.1.40). Catalysed by alpha-L-rhamnosidase: GQ464_000040.
  Quercetin <=> Isoquercitrin. Isoquercitrin + H2O <=> Quercetin + beta-D-Glucose (R13065, EC 3.2.1.21). Catalysed by beta-glucosidase: GQ464_000035, GQ464_000275, GQ464_000410, GQ464_015515, GQ464_017365; beta-glucosidase: GQ464_017400.
  Ferulate <=> Feruloyl-CoA. Ferulate + CoA + ATP <=> Feruloyl-CoA + Products of ATP breakdown (R05744, EC 6.2.1.34). Catalysed by trans-feruloyl-CoA synthase: GQ464_004705.
  4-Coumaryl alcohol <=> p-Hydroxyphenyl lignin (R04007, EC 1.11.1.21). Catalysed by catalase-peroxidase: katG.
  Coniferyl alcohol <=> Guaiacyl lignin (R02596, EC 1.11.1.21). Catalysed by catalase-peroxidase: katG.
  Sinapyl alcohol <=> Syringyl lignin (R03919, EC 1.11.1.21). Catalysed by catalase-peroxidase: katG.
  Itaconate <=> Itaconyl-CoA. ATP + Itaconate + CoA <=> ADP + Orthophosphate + Itaconyl-CoA (R02404, EC 6.2.1.5). Catalysed by succinyl-CoA synthetase alpha subunit: sucD; succinyl-CoA synthetase beta subunit: sucC.
  Glycerone phosphate <=> Methylglyoxal. Glycerone phosphate <=> Methylglyoxal + Orthophosphate (R01016, EC 4.2.3.3). Catalysed by methylglyoxal synthase: GQ464_008000.
  D-Fructose 6-phosphate <=> D-Fructose 1,6-bisphosphate. Diphosphate + D-Fructose 6-phosphate <=> Orthophosphate + D-Fructose 1,6-bisphosphate (R00764, EC 2.7.1.90). Catalysed by ATP-dependent phosphofructokinase / diphosphate-dependent phosphofructokinase: GQ464_013865, GQ464_014600.
  GTP <=> Guanosine 3'-diphosphate 5'-triphosphate. ATP + GTP <=> AMP + Guanosine 3'-diphosphate 5'-triphosphate (R00429, EC 2.7.6.5). Catalysed by GTP diphosphokinase / guanosine-3',5'-bis(diphosphate) 3'-diphosphatase: GQ464_007125.
  Guanosine 3'-diphosphate 5'-triphosphate <=> Guanosine 3',5'-bis(diphosphate). Guanosine 3'-diphosphate 5'-triphosphate + H2O <=> Guanosine 3',5'-bis(diphosphate) + Orthophosphate (R03409, EC 3.6.1.11, 3.6.1.40). Catalysed by exopolyphosphatase / guanosine-5'-triphosphate,3'-diphosphate pyrophosphatase: GQ464_016510.
  Guanosine 3',5'-bis(diphosphate) <=> GDP. Guanosine 3',5'-bis(diphosphate) + H2O <=> GDP + Diphosphate (R00336, EC 3.1.7.2). Catalysed by GTP diphosphokinase / guanosine-3',5'-bis(diphosphate) 3'-diphosphatase: GQ464_007125.
  GDP <=> GTP. GTP + Pyruvate <=> GDP + Phosphoenolpyruvate (R00430, EC 2.7.1.40). Catalysed by pyruvate kinase: pyk.
  Guanine <=> GMP. GMP + Diphosphate <=> Guanine + 5-Phospho-alpha-D-ribose 1-diphosphate (R01229, EC 2.4.2.8). Catalysed by hypoxanthine phosphoribosyltransferase: hpt (GQ464_001845).
  Xanthine <=> Xanthosine 5'-phosphate. Xanthosine 5'-phosphate + Diphosphate <=> Xanthine + 5-Phospho-alpha-D-ribose 1-diphosphate (R02142, EC 2.4.2.8). Catalysed by hypoxanthine phosphoribosyltransferase: hpt.
  Xanthosine 5'-phosphate <=> Xanthosine. Xanthosine 5'-phosphate + H2O <=> Xanthosine + Orthophosphate (R02719, EC 3.1.3.5). Catalysed by 5'/3'-nucleotidase: surE.
  Xanthosine <=> Xanthine. Xanthosine + Orthophosphate <=> Xanthine + alpha-D-Ribose 1-phosphate (R02297, EC 2.4.2.1). Catalysed by purine-nucleoside phosphorylase: GQ464_013455, GQ464_015600.
  dGTP <=> dGMP. dGTP + H2O <=> dGMP + Diphosphate (R01855, EC 3.6.1.-). Catalysed by XTP/dITP diphosphohydrolase: rdgB (GQ464_008535).
  Deoxyguanosine <=> dGMP. dGMP + H2O <=> Deoxyguanosine + Orthophosphate (R01968, EC 3.1.3.5). Catalysed by 5'/3'-nucleotidase: surE.
  Deoxyguanosine <=> Guanine. Deoxyguanosine + Orthophosphate <=> Guanine + 2-Deoxy-D-ribose 1-phosphate (R01969, EC 2.4.2.1). Catalysed by purine-nucleoside phosphorylase: GQ464_013455, GQ464_015600.
  Dihydrofolate <=> Folate. Dihydrofolate + NAD+ <=> Folate + NADH + H+ (R02235, EC 1.5.1.3). Catalysed by dihydrofolate reductase: GQ464_016995.
  Folate <=> Tetrahydrofolate. Tetrahydrofolate + 2 NAD+ <=> Folate + 2 NADH + 2 H+ (R00937, EC 1.5.1.3). Catalysed by dihydrofolate reductase: GQ464_016995.
  Folinic acid <=> 5,10-Methenyltetrahydrofolate. ATP + Folinic acid + H+ <=> ADP + Orthophosphate + 5,10-Methenyltetrahydrofolate (R02301, EC 6.3.3.2). Catalysed by 5-formyltetrahydrofolate cyclo-ligase: GQ464_014840.
  Tetrahydrofolate <=> 10-Formyltetrahydrofolate. L-Methionyl-tRNA + 10-Formyltetrahydrofolate <=> Tetrahydrofolate + N-Formylmethionyl-tRNA (R03940, EC 2.1.2.9). Catalysed by methionyl-tRNA formyltransferase: fmt (GQ464_005615).
  Tetrahydrofolate <=> 5,10-Methenyltetrahydrofolate. 5'-Phosphoribosylglycinamide + 5,10-Methenyltetrahydrofolate + H2O <=> 5'-Phosphoribosyl-N-formylglycinamide + Tetrahydrofolate (R04326, EC 2.1.2.2). Catalysed by phosphoribosylglycinamide formyltransferase 1: purN.
  Folate <=> Tetrahydrofolate. Tetrahydrofolate + 2 NADP+ <=> Folate + 2 NADPH + 2 H+ (R00940, EC 1.5.1.3). Catalysed by dihydrofolate reductase: GQ464_016995.
  Dihydrofolate <=> Folate. Dihydrofolate + NADP+ <=> Folate + NADPH + H+ (R02236, EC 1.5.1.3). Catalysed by dihydrofolate reductase: GQ464_016995.
  L-Methionine <=> Methanethiol. O-Acetyl-L-homoserine + Methanethiol <=> L-Methionine + Acetate (R00651, EC 2.5.1.49). Catalysed by O-acetylhomoserine (thiol)-lyase: GQ464_016010.
  Thiosulfate <=> Sulfite. Thiosulfate + Cyanide ion <=> Sulfite + Thiocyanate (R01931, EC 2.8.1.1). Catalysed by thiosulfate/3-mercaptopyruvate sulfurtransferase: GQ464_003210, GQ464_011340; thiosulfate sulfurtransferase: GQ464_009865.
  Adenylyl sulfate <=> P1,P4-Bis(5'-adenosyl)tetraphosphate. Adenylyl sulfate + ATP <=> Sulfate + P1,P4-Bis(5'-adenosyl)tetraphosphate (R01618, EC 2.7.7.53). Catalysed by ATP adenylyltransferase: GQ464_017710.
  Adenosine <=> Adenine. Adenosine + Orthophosphate <=> Adenine + alpha-D-Ribose 1-phosphate (R01561, EC 2.4.2.1). Catalysed by purine-nucleoside phosphorylase: GQ464_013455, GQ464_015600; purine-nucleoside/S-methyl-5'-thioadenosine phosphorylase / adenosine deaminase: pgeF.
  AMP <=> Adenine. AMP + Diphosphate <=> Adenine + 5-Phospho-alpha-D-ribose 1-diphosphate (R00190, EC 2.4.2.7). Catalysed by adenine phosphoribosyltransferase: GQ464_006135.
  P1,P4-Bis(5'-adenosyl)tetraphosphate <=> ADP. ADP + ATP <=> Orthophosphate + P1,P4-Bis(5'-adenosyl)tetraphosphate (R00126, EC 2.7.7.53). Catalysed by ATP adenylyltransferase: GQ464_017710.
  dATP <=> dADP. dATP + Pyruvate <=> dADP + Phosphoenolpyruvate (R01138, EC 2.7.1.40). Catalysed by pyruvate kinase: pyk.
  dADP <=> dAMP. ATP + dAMP <=> ADP + dADP (R01547, EC 2.7.4.3). Catalysed by adenylate kinase: GQ464_003845.
  dAMP <=> Deoxyadenosine. dAMP + H2O <=> Deoxyadenosine + Orthophosphate (R02088, EC 3.1.3.5). Catalysed by 5'/3'-nucleotidase: surE.
  Deoxyadenosine <=> Deoxyinosine. Deoxyadenosine + H2O <=> Deoxyinosine + Ammonia (R02556, EC 3.5.4.4). Catalysed by adenosine deaminase: add.
  Deoxyadenosine <=> Adenine. Deoxyadenosine + Orthophosphate <=> Adenine + 2-Deoxy-D-ribose 1-phosphate (R02557, EC 2.4.2.1). Catalysed by purine-nucleoside phosphorylase: GQ464_013455, GQ464_015600.
  dAMP <=> Deoxyadenosine. ATP + Deoxyadenosine <=> ADP + dAMP (R02089, EC 2.7.1.76). Catalysed by deoxyadenosine/deoxycytidine kinase: GQ464_013875.
  L-Methionine <=> Methanethiol. L-Methionine + H2O <=> Methanethiol + Ammonia + 2-Oxobutanoate (R00654, EC 4.4.1.11). Catalysed by methionine-gamma-lyase: GQ464_007800, GQ464_013760.
  L-Methionine <=> L-Methionine S-oxide. L-Methionine + Thioredoxin disulfide + H2O <=> L-Methionine S-oxide + Thioredoxin (R02025, EC 1.8.4.14). Catalysed by L-methionine (R)-S-oxide reductase: GQ464_013810.
